# 2-Acyl-sn-glycero-3-phosphoglycerol (N-C14:0) metabolism (SMP0683375)

Organism: Sodalis glossinidius
Category: Metabolite Pathway / Metabolic
Propagated by homology from SMP0653532

## Description
The metabolism of 1-Acyl-sn-glycero-3-phosphoethanolamine compounds represents a tightly coordinated sequence of biosynthetic and degradative processes that connect lipid metabolism with central carbon pathways such as glycolysis. The pathway typically begins with the formation of glycerol 3-phosphate, generated through the NADPH-dependent reduction of dihydroxyacetone phosphate (DHAP) by glycerol-3-phosphate dehydrogenase, linking the lipid pathway to glycolytic intermediates. This glycerol 3-phosphate then serves as a foundational scaffold for phospholipid biosynthesis. In the first acylation step, glycerol-3-phosphate acyltransferase transfers an acyl group from a corresponding acyl-CoA (such as lauroyl-, myristoyl-, or palmitoyl-CoA) to the sn-1 position, producing a lysophosphatidic acid (LysoPA) species. A second acyl chain, typically unsaturated, is added at the sn-2 position by 1-acylglycerol-3-phosphate O-acyltransferase, forming a fully acylated phosphatidic acid (PA). This PA is then activated by CDP-diglyceride synthetase using cytidine triphosphate (CTP) to yield CDP-diacylglycerol (CDP-DG), a key intermediate in the biosynthesis of phospholipids. Through the action of phosphatidylserine synthase, L-serine is incorporated to form phosphatidylserine (PS), which is subsequently decarboxylated by phosphatidylserine decarboxylase to produce phosphatidylethanolamine (PE). This PE can then undergo N-acylation of its ethanolamine headgroup, catalyzed by phospholipase A1, which transfers an additional acyl group (often saturated) from an acyl-CoA to form 1-Acyl-sn-glycero-3-phosphoethanolamine (N-acyl-PE). At this point, the N-acyl-PE molecule may function as a membrane-associated signaling or structural lipid. However, it can also be routed back into central metabolism. Glycerophosphoryl diester phosphodiesterase hydrolyzes the compound to yield 1-acyl-sn-glycerol 3-phosphate, ethanolamine, and a proton. The liberated ethanolamine is further catabolized by ethanolamine ammonia-lyase, which converts it into acetaldehyde and ammonia. Acetaldehyde is then oxidized by acetaldehyde dehydrogenase in the presence of NAD⁺ and Coenzyme A to form acetyl-CoA, a core metabolic intermediate that feeds directly into the TCA cycle or glycolysis via the acetyl-CoA.